Sulfur metabolism in Escherichia coli TA206
Subsystem of AGORA2 Escherichia coli TA206, a genome-scale metabolic model of Escherichia coli TA206, version 2.01. It holds 8 reactions and 10 genes.

- Menaquinol 8 + Phosphoadenosine phosphosulfate -> 2 H+ + Menaquinone 8 + adenosine 3,5-bismonophosphate(4-) + Sulfite in the cytosol. Adenosine phosphosulfate reductase (Menaquinol) (EC 1.8.4.8), encoded by 656440.3.2778_12.peg.
- 5 H+ + 3 NADPH + Sulfite -> 3 H2O + Hydrogen sulfide + 3 NADP+ in the cytosol. sulfite reductase (NADPH2) (EC 1.8.1.2), encoded by 656440.3.2779_14.peg or 656440.3.2780_15.peg.
- hydrogen cyanide + thiosulfate(2-) <-> H+ + Sulfite + thiocyanate in the cytosol. Thiosulfate Sulfurtransferase (EC 2.8.1.1), encoded by ECKG_RS07330. MetaNetX MNXR68599.
- ATP + GTP + H2O + sulfate -> 5-adenylyl sulfate(2-) + GDP + phosphate + Diphosphate in the cytosol. Sulfate adenyltransferase (EC 2.7.7.4), encoded by unknown gene and ECKG_RS11265. MetaNetX MNXR69878.
- 2-Oxoglutarate + O2 + Taurine -> Aminoacetaldehyde + CO2 + H+ + Sulfite + Succinate in the cytosol. Taurine dioxygenase (EC 1.14.11.17), encoded by ECKG_RS22145. MetaNetX MNXR69939.
- Reduced FMN + O2 + Taurine -> Aminoacetaldehyde + FMN + H2O + H+ + Sulfite in the cytosol. FMN-dependent monooxygenase taurine, encoded by ECKG_RS19495. MetaNetX MNXR82821.
- H2O + Phosphoadenosine phosphosulfate + Reduced thioredoxin -> AMP + 2 H+ + phosphate + Sulfite + Oxidized thioredoxin in the cytosol. AMP,sulfite:thioredoxin-disulfide oxidoreductase(adenosine-5-phosphosulfate-forming) (EC 1.8.4.10), encoded by ECKG_RS11250 and unknown gene. MetaNetX MNXR81713.
- H+ + NADPH + Oxidized thioredoxin <-> NADP+ + Reduced thioredoxin in the cytosol. Thioredoxin reductase (EC 1.8.1.9), encoded by ECKG_RS09890 or ECKG_RS19700. MetaNetX MNXR84310.